GCA_000010425.1 (dienerlab/2026_strain_course): NAD biosynthesis from 2-amino-3-carboxymuconate semialdehyde
Organism: an organism or community that the file does not name
4 reactions and 2 genes.

1. ATP:nicotinamide-nucleotide adenylyltransferase, EC 2.7.7.18
   ATP + Nicotinamide ribonucleotide <-> PPi + NAD  (cytosol)
   Genes: AP009256_1_936
   KEGG R00137; MetaNetX MNXR95841

2. ATP:nicotinamide-nucleotide adenylyltransferase, EC 2.7.7.18
   ATP + Nicotinate ribonucleotide <-> PPi + Deamido-NAD  (cytosol)
   Genes: AP009256_1_936
   KEGG R03005; MetaNetX MNXR101978

3. deamido-NAD+:ammonia ligase (AMP-forming), EC 6.3.5.1
   ATP + NH3 + Deamido-NAD -> PPi + 2 H+ + NAD + AMP  (cytosol)
   Genes: AP009256_1_1036
   KEGG R00189; MetaNetX MNXR101897

4. Deamido-NAD+:L-glutamine amido-ligase (AMP-forming), EC 6.3.5.1
   H2O + ATP + L-Glutamine + Deamido-NAD -> PPi + 2 H+ + NAD + AMP + L-Glutamate  (cytosol)
   Genes: AP009256_1_1036
   KEGG R00257; MetaNetX MNXR97678

Genes: AP009256_1_936, AP009256_1_1036